One subsystem of modelPOA_new (euba/BacArena), a genome-scale metabolic model of Pseudomonas aeruginosa PAO1: 3 reactions and 12 genes.

reaction | equation | compartment | EC | gene rule | PMID
(3R)-3-Hydroxyoctadecanoyl-[acyl-carrier-protein] hydro-lyase | R-3-hydroxy-octadecanoyl-ACP -> H2O + Octadecenoyl-ACP (n-C18:1ACP) | several | - | PA4198 | -
(3R)-3-Hydroxydecanoyl-[acyl-carrier-protein]:NADP+ oxidoreductase | 3-oxodecanoyl-ACP + H+ + NADPH -> (R)-3-Hydroxydecanoyl-[acyl-carrier protein] + NADP+ | several | - | fabG [PA2967] or PA4786 or PA1470 | -
Indole-3-acetaldehyde:NAD+ oxidoreductase | Indole-3-acetaldehyde + H2O + NAD+ -> Indole-3-acetate + NADH + H+ | several | - | PA5312 or PA0219 or exaC [PA1984] or PA4022 or PA4073 or PA4189 or PA4899 or PA1027 | -

Subsystem: Carbon fixation in photosynthetic organisms